Propanoate metabolism in an organism or community that the file does not name
Subsystem of SRR9206344.asm1 (Gibbons-Lab/2021_microbiome_course_data), a genome-scale metabolic model of an organism or community that the file does not name. It holds 4 reactions and 2 genes.
The model file names no subsystems; reactions are grouped by the subsystem or pathway that their identifiers have in BiGG, VMH, KEGG or MetaCyc, so a group may be only a fragment of its pathway.

1. Acetyl-CoA synthase (propionate) (ACS2), EC 6.2.1.17
   ATP + Coenzyme A + Propionate (n-C3:0) => AMP + Propanoyl-CoA + Diphosphate  (cytosol)
   Genes: k141_1_140

2. PACPT_1
   Coenzyme A + Propionyladenylate <=> AMP + Propanoyl-CoA  (cytosol)
   Genes: k141_1_140

3. Propionyl-CoA carboxylase (PPCOAC), EC 6.4.1.3
   ATP + Bicarbonate + Propanoyl-CoA => ADP + H+ + (S)-Methylmalonyl-CoA + Phosphate  (cytosol)
   Genes: k141_66_3

4. APAT_1
   ATP + Propionate (n-C3:0) <=> Propionyladenylate + Diphosphate  (cytosol)
   Genes: k141_1_140